Alanine and Aspartate Metabolism in Saccharomyces cerevisiae S288C
Subsystem of Results_151006_Anaerobic_0.25_iMM904_NADcorrected_1127_FTHFLm_Rintala_Anaerobic (tlawrence3/Tasmanian-Devil), a genome-scale metabolic model of Saccharomyces cerevisiae S288C. It holds 5 reactions and 7 genes.
The model file names no subsystems; reactions are grouped by the subsystem or pathway that their identifiers have in BiGG, VMH, KEGG or MetaCyc, so a group may be only a fragment of its pathway.

1. R_ASADi
   4 Phospho L aspartate + H + Nicotinamide adenine dinucleotide phosphate reduced -> L Aspartate 4 semialdehyde + NADP+ + Phosphate  (cytosol)
   Genes: HOM2 [YDR158W]

2. R_ARGSSr
   L_Aspartate + ATP + L_Citrulline <-> AMP + N omega L Arginino succinate + H + Diphosphate  (cytosol)
   Genes: ARG1 [YOL058W]

3. L-asparaginase (R_ASNN), EC 3.5.1.1, 3.5.1.38, 3.5.5.4
   L_Asparagine + H2O -> L_Aspartate + Ammonium  (cytosol)
   Genes: ASP1 [YDR321W]

4. Asparagine synthase (glutamine-hydrolysing) (R_ASNS1), EC 6.3.5.4
   L_Aspartate + ATP + L_Glutamine + H2O -> AMP + L_Asparagine + L_Glutamate + H + Diphosphate  (cytosol)
   Genes: YML096W or ASN2 [YGR124W] or ASN1 [YPR145W]

5. Aspartate transaminase (R_ASPTA), EC 2.6.1.1
   2_Oxoglutarate + L_Aspartate <-> L_Glutamate + Oxaloacetate  (cytosol)
   Genes: AAT2 [YLR027C]

Genes: ARG1, HOM2, ASP1, YML096W, ASN2, ASN1, AAT2